1522.0 (lanl/friendlyNets): Valine, leucine and isoleucine biosynthesis
Organism: [Clostridium] innocuum
10 reactions and 10 genes.
The model file names no subsystems; reactions are grouped by the subsystem or pathway that their identifiers have in BiGG, VMH, KEGG or MetaCyc, so a group may be only a fragment of its pathway.

reaction | equation | compartment | EC | gene rule | PMID
acetyl-CoA:3-methyl-2-oxobutanoate C-acetyltransferase (thioester-hydrolysing, carboxymethyl-forming) | H2O + Acetyl-CoA + 3-Methyl-2-oxobutanoate => 2-Isopropylmalate + CoA + H+ | cytosol | 2.3.3.13, 4.1.3.12 | QQR28442.1 | -
2-Isopropylmalate hydro-lyase | 2-Isopropylmalate <=> H2O + 2-Isopropylmaleate | cytosol | 4.2.1.33 | (QQR25885.1 and QQR25884.1) or QQR25884.1 or QQR25885.1 | -
3-Isopropylmalate hydro-lyase | 3-Isopropylmalate <=> 2-Isopropylmaleate + H2O | cytosol | 4.2.1.33 | (QQR25885.1 and QQR25884.1) or QQR25884.1 or QQR25885.1 | -
(R)-2,3-Dihydroxy-3-methylpentanoate:NADP+ oxidoreductase (isomerizing) | 2,3-Dihydroxy-3-methylvalerate + NADP <=> (R)-3-Hydroxy-3-methyl-2-oxopentanoate + NADPH + H+ | cytosol | 1.1.1.86 | QQR26761.1 | -
3-Isopropylmalate:NAD+ oxidoreductase | NAD + 3-Isopropylmalate <=> 2-isopropyl-3-oxosuccinate + NADH + H+ | cytosol | 1.1.1.85 | QQR25886.1 | -
2-Oxo-4-methyl-3-carboxypentanoate decarboxylation | H+ + 2-isopropyl-3-oxosuccinate => CO2 + 4MOP | cytosol | - | - | -
(R)-2,3-Dihydroxy-3-methylpentanoate hydro-lyase | 2,3-Dihydroxy-3-methylvalerate => H2O + 3MOP | cytosol | 4.2.1.9 | QQR26760.1 | -
(2R,3S)-3-methylmalate:NAD+ oxidoreductase | NADH + CO2 + 2-Oxobutyrate <=> D-erythro-3-Methylmalate + NAD | cytosol | 1.1.1.85 | QQR25886.1 | -
(R)-2,3-Dihydroxy-3-methylbutanoate:NADP+ oxidoreductase (isomerizing) | NADP + 2,3-Dihydroxy-isovalerate <=> 2-Oxo-3-hydroxyisovalerate + NADPH + H+ | cytosol | 1.1.1.86 | QQR26761.1 | -
pyruvate:2-oxobutanoate acetaldehydetransferase (decarboxylating) | Pyruvate + H+ + 2-Oxobutyrate => 2-Aceto-2-hydroxybutanoate + CO2 | cytosol | 2.2.1.6 | QQR26763.1 or QQR24661.1 or QQR26762.1 or QQR24662.1 | -